Cardiolipin Biosynthesis CL(a-13:0/14:0/i-17:0/i-24:0) (SMP0675557)

Organism: Rattus norvegicus
Category: Metabolite Pathway / Metabolic
Propagated by homology from SMP0230830

Summary
Cardiolipin (CL) is an important component of the inner mitochondrial membrane where it constitutes about 20% of the total lipid composition. It is essential for the optimal function of numerous enzymes that are involved in mitochondrial energy metabolism (Wikipedia). Cardiolipin biosynthesis occurs mainly in the mitochondria, but there also exists an alternative synthesis route for CDP-diacylglycerol that takes place in the endoplasmic reticulum. This second route may supplement this pathway. All membrane-localized enzymes are coloured dark green in the image. First, dihydroxyacetone phosphate (or glycerone phosphate) from glycolysis is used by the cytosolic enzyme glycerol-3-phosphate dehydrogenase [NAD(+)] to synthesize sn-glycerol 3-phosphate. Second, the mitochondrial outer membrane enzyme glycerol-3-phosphate acyltransferase esterifies an acyl-group to the sn-1 position of sn-glycerol 3-phosphate to form 1-acyl-sn-glycerol 3-phosphate (lysophosphatidic acid or LPA). Third, the enzyme 1-acyl-sn-glycerol-3-phosphate acyltransferase converts LPA into phosphatidic acid (PA or 1,2-diacyl-sn-glycerol 3-phosphate) by esterifying an acyl-group to the sn-2 position of the glycerol backbone. PA is then transferred to the inner mitochondrial membrane to continue cardiolipin synthesis. Fourth, magnesium-dependent phosphatidate cytidylyltransferase catalyzes the conversion of PA into CDP-diacylglycerol. Fifth, CDP-diacylglycerol--glycerol-3-phosphate 3-phosphatidyltransferase synthesizes phosphatidylglycerophosphate (PGP). Sixth, phosphatidylglycerophosphatase and protein-tyrosine phosphatase dephosphorylates PGP to form phosphatidylglycerol (PG). Last, cardiolipin synthase catalyzes the synthesis of cardiolipin by transferring a phosphatidyl group from a second CDP-diacylglycerol to PG. It requires a divalent metal cation cofactor.

References
PMID 15057822, PMID 22673903, PMID 15489334, PMID 15632090